One subsystem of AGORA2 Escherichia coli 536, a genome-scale metabolic model of Escherichia coli 536, version 2.01: 6 reactions and 15 genes.

reaction | equation | compartment | EC | gene rule | PMID
GTP:alpha-D-glucose-1-phosphate guanylyltransferase | D-Glucose 1-phosphate + GTP + H+ -> GDP-glucose + Diphosphate | cytosol | - | WP_000030751.1 or WP_000011611.1 or ECP_RS15430 or ECP_RS04685 | -
CDP-3,6-dideoxy-D-glucose 2-epimerase | CDP-3,6-dideoxy-D-glucose <-> CDP-3,6-dideoxy-D-mannose | cytosol | - | ECP_RS20230 or WP_000866670.1 | -
ADP:glucose-1-phosphate adenylyltransferase | ADP + D-Glucose 1-phosphate + H+ <-> ADP alpha-D-glucoside(2-) + phosphate | cytosol | - | WP_001090361.1 | -
Glucose-1-Phosphate Thymidylyltransferase | dTTP + D-Glucose 1-phosphate + H+ -> dTDP-glucose(2-) + Diphosphate | cytosol | 2.7.7.24 | WP_000676069.1 or ECP_RS02120 or ECP_RS10225 or ECP_RS20245 | -
DTDPglucose 4, 6-Dehydratase | dTDP-glucose(2-) -> dTDP-4-dehydro-6-deoxy-alpha-D-glucose(2-) + H2O | cytosol | 4.2.1.46 | WP_001226619.1 or ECP_RS20240 | -
ATP:D-ribose-5-phosphate 1-phosphotransferase | ATP + alpha-D-Ribose 5-phosphate <-> ADP + H+ + D-Ribose 1,5-bisphosphate | cytosol | - | ECP_RS06530 or WP_000068076.1 | -

Genes: WP_000030751.1, WP_000011611.1, ECP_RS15430, ECP_RS04685, ECP_RS20230, WP_000866670.1, WP_001090361.1, WP_000676069.1, ECP_RS02120, ECP_RS10225, ECP_RS20245, ECP_RS06530, WP_000068076.1, WP_001226619.1, ECP_RS20240

Subsystem: Nucleotide sugar metabolism